Path2Models BMID000000142325: Purine metabolism
Organism: Listeria monocytogenes serotype 4a (strain M7)
76 reactions and 55 genes.
The model assigns no subsystems; reactions are grouped by the KEGG pathway of their KEGG reaction, so a group may be only a fragment of its pathway. Arrows are two-way because the pipeline did not curate directions.

1. ATP:pyruvate 2-O-phosphotransferase, EC 2.7.1.40
   pyruvate + ATP <=> H(+) + ADP + phosphoenolpyruvate  (intracellular)
   Genes: LMM7_1656 or LMM7_2022 or LMM7_0435

2. GTP:pyruvate 2-O-phosphotransferase, EC 2.7.1.40
   H(+) + pyruvate + GTP <=> H(+) + GDP(2-) + phosphoenolpyruvate  (intracellular)
   Genes: LMM7_1656 or LMM7_2022

3. 2'-Deoxyguanosine 5'-diphosphate:oxidized-thioredoxin 2'-oxidoreductase, EC 1.17.4.1
   thioredoxin + GDP(2-) <=> thioredoxin disulfide + H2O + dGDP  (intracellular)
   Genes: LMM7_2256 or LMM7_2257

4. ATP:dGMP phosphotransferase, EC 2.7.4.12, 2.7.4.8
   dGDP + ADP <=> ATP + dGMP(2-)  (intracellular)
   Genes: LMM7_1920

5. 2'-Deoxyguanosine 5'-monophosphate phosphohydrolase, EC 3.1.3.2, 3.1.3.31, 3.1.3.5, 3.1.3.6, 3.6.1.11
   H2O + dGMP(2-) <=> 2'-deoxyguanosine + phosphate  (intracellular)
   Genes: LMM7_0158

6. Deoxyguanosine:orthophosphate ribosyltransferase, EC 2.4.2.1, 2.4.2.4
   guanine + 2-deoxy-alpha-D-ribose 1-phosphate(2-) <=> 2'-deoxyguanosine + phosphate  (intracellular)
   Genes: LMM7_1950 or LMM7_2046

7. dGTP triphosphohydrolase, EC 3.1.5.1
   H2O + dGTP(3-) <=> H(+) + triphosphate(4-) + 2'-deoxyguanosine  (intracellular)
   Genes: LMM7_2769

8. ATP:deoxyguanosine 5'-phosphotransferase, EC 2.7.1.113, 2.7.1.74
   H(+) + dGMP(2-) + ADP <=> ATP + 2'-deoxyguanosine  (intracellular)
   Genes: LMM7_0158

9. 2'-Deoxyguanosine 5'-triphosphate diphosphohydrolase, EC 3.5.4.25, 3.6.1.-, 3.6.1.19, 3.6.1.23, 3.6.1.55, 3.6.1.56
   H2O + dGTP(3-) <=> H(+) + diphosphate(3-) + dGMP(2-)  (intracellular)
   Genes: LMM7_1242

10. 5-phosphoribosylamine:diphosphate phospho-alpha-D-ribosyltransferase (glutamate-amidating), EC 2.4.2.14
   H2O + L-glutamine zwitterion + 5-phosphoribosyl diphosphate <=> diphosphate(3-) + 5-phosphonato-D-ribosylaminium(1-) + L-glutamate  (intracellular)
   Genes: LMM7_1856

11. Xanthosine-5'-phosphate:L-glutamine amido-ligase (AMP-forming), EC 6.3.4.1, 6.3.5.2
   H2O + 5'-xanthylate(2-) + ATP + L-glutamine zwitterion <=> 2 H(+) + diphosphate(3-) + GMP(3-) + AMP + L-glutamate  (intracellular)
   Genes: LMM7_1120

12. 5'-Phosphoribosylformylglycinamide:L-glutamine amido-ligase (ADP-forming), EC 6.3.5.3
   H2O + ATP + L-glutamine zwitterion + N(2)-formyl-N(1)-(5-phospho-D-ribosyl)glycinamide(2-) <=> H(+) + 2-(Formamido)-N1-(5-prime-phosphoribosyl)acetamidine + ADP + L-glutamate + phosphate  (intracellular)
   Genes: LMM7_1857 or LMM7_1858 or LMM7_1859

13. 2-(Formamido)-N1-(5-phosphoribosyl)acetamidine cyclo-ligase (ADP-forming), EC 6.3.3.1
   H(+) + ATP + 2-(Formamido)-N1-(5-prime-phosphoribosyl)acetamidine <=> H(+) + 5-amino-1-(5-phosphonato-D-ribosyl)imidazol-3-ium + ADP + phosphate  (intracellular)
   Genes: LMM7_1855

14. 5-amino-1-(5-phospho-D-ribosyl)imidazole:carbon-dioxide ligase (ADP-forming), EC 6.3.4.18
   2 H(+) + 5-carboxylatoamino-1-(5-O-phosphonato-D-ribosyl)imidazole(3-) + ADP + phosphate <=> ATP + 5-amino-1-(5-phosphonato-D-ribosyl)imidazol-3-ium + bicarbonate  (intracellular)
   Genes: LMM7_1862

15. Xanthosine-5'-phosphate:ammonia ligase (AMP-forming), EC 6.3.4.1, 6.3.5.2
   2 H(+) + diphosphate(3-) + GMP(3-) + AMP <=> NH4(+) + 5'-xanthylate(2-) + ATP  (intracellular)
   Genes: LMM7_1120

16. allantoate amidinohydrolase (decarboxylating), EC 3.5.3.9
   2 H(+) + H2O + allantoate <=> CO(2) + NH4(+) + (S)-2-ureidoglycine  (intracellular)
   Genes: LMM7_0567

17. Adenine aminohydrolase, EC 3.5.4.2
   H(+) + adenine + H2O <=> NH4(+) + hypoxanthine  (intracellular)
   Genes: LMM7_1829

18. Deoxyinosine:orthophosphate ribosyltransferase, EC 2.4.2.1, 2.4.2.4
   hypoxanthine + 2-deoxy-alpha-D-ribose 1-phosphate(2-) <=> phosphate + 2'-deoxyinosine  (intracellular)
   Genes: LMM7_1950 or LMM7_2046

19. IMP:diphosphate phospho-D-ribosyltransferase, EC 2.4.2.8
   hypoxanthine + 5-phosphoribosyl diphosphate <=> diphosphate(3-) + IMP(2-)  (intracellular)
   Genes: LMM7_0240

20. IMP:L-aspartate ligase (GDP-forming), EC 6.3.4.4
   H(+) + IMP(2-) + L-aspartate(1-) + GTP <=> 2 H(+) + GDP(2-) + N(6)-(1,2-dicarboxylatoethyl)-AMP(4-) + phosphate  (intracellular)
   Genes: LMM7_0050

21. N6-(1,2-dicarboxyethyl)AMP AMP-lyase (fumarate-forming), EC 4.3.2.2
   AMP + fumarate(2-) <=> N(6)-(1,2-dicarboxylatoethyl)-AMP(4-)  (intracellular)
   Genes: LMM7_1861

22. ATP:GMP phosphotransferase, EC 2.7.4.8
   H(+) + GMP(3-) + ATP <=> GDP(2-) + ADP  (intracellular)
   Genes: LMM7_1920

23. polyribonucleotide:phosphate guanylyltransferase, EC 2.7.7.8
   A 3'-phosphopolynucleotide + phosphate <=> GDP(2-) + A 3'-phosphopolynucleotide  (intracellular)
   Genes: LMM7_1416

24. polyribonucleotide:phosphate adenylyltransferase, EC 2.7.7.8
   A 3'-phosphopolynucleotide + phosphate <=> A 3'-phosphopolynucleotide + ADP  (intracellular)
   Genes: LMM7_1416

25. ATP:polynucleotide adenylyltransferase, EC 2.7.7.19, 2.7.7.48, 2.7.7.6
   ATP + A 3'-phosphopolynucleotide <=> diphosphate(3-) + A 3'-phosphopolynucleotide  (intracellular)
   Genes: LMM7_0290 or LMM7_0291 or LMM7_1919 or LMM7_2603 or LMM7_2718

26. GTP:RNA guanylyltransferase (DNA-directed), EC 2.7.7.48, 2.7.7.6
   A 3'-phosphopolynucleotide + GTP <=> diphosphate(3-) + A 3'-phosphopolynucleotide  (intracellular)
   Genes: LMM7_0290 or LMM7_0291 or LMM7_1919 or LMM7_2603 or LMM7_2718

27. Deoxyadenosine 5'-triphosphate:DNA deoxynucleotidyltransferase (DNA-directed), EC 2.7.7.7
   diphosphate(3-) + DNA <=> dATP + DNA  (intracellular)
   Genes: LMM7_0002 or LMM7_0187 or LMM7_1405 or LMM7_1566 or LMM7_1651 or LMM7_1661 or LMM7_2815

28. 2'-Deoxyadenosine 5'-triphosphate:oxydized-thioredoxin 2'-oxidoreductase, EC 1.17.4.2
   thioredoxin + ATP <=> thioredoxin disulfide + H2O + dATP  (intracellular)
   Genes: LMM7_0309

29. ATP:dADP phosphotransferase, EC 2.7.4.6
   ATP + dADP <=> dATP + ADP  (intracellular)
   Genes: LMM7_2022 or LMM7_1656

30. dATP:pyruvate 2-O-phosphotransferase, EC 2.7.1.40
   pyruvate + dATP <=> H(+) + dADP + phosphoenolpyruvate  (intracellular)
   Genes: LMM7_1656 or LMM7_2022

31. 2'-Deoxyadenosine 5'-diphosphate:oxidized-thioredoxin 2'-oxidoreductase, EC 1.17.4.1
   thioredoxin + ADP <=> thioredoxin disulfide + H2O + dADP  (intracellular)
   Genes: LMM7_2256 or LMM7_2257

32. ATP:dAMP phosphotransferase, EC 2.7.4.11, 2.7.4.3
   dADP + ADP <=> ATP + dAMP  (intracellular)
   Genes: LMM7_2723

33. 2'-Deoxyadenosine 5'-monophosphate phosphohydrolase, EC 3.1.3.5
   H2O + dAMP <=> 2'-deoxyadenosine + phosphate  (intracellular)
   Genes: LMM7_0158

34. Deoxyadenosine:orthophosphate ribosyltransferase, EC 2.4.2.1, 2.4.2.4
   adenine + 2-deoxy-alpha-D-ribose 1-phosphate(2-) <=> 2'-deoxyadenosine + phosphate  (intracellular)
   Genes: LMM7_1950 or LMM7_2046

35. ATP:deoxyadenosine 5'-phosphotransferase, EC 2.7.1.74, 2.7.1.76
   H(+) + dAMP + ADP <=> ATP + 2'-deoxyadenosine  (intracellular)
   Genes: LMM7_0158

36. 2'-Deoxyguanosine 5'-triphosphate:oxydized-thioredoxin 2'-oxidoreductase, EC 1.17.4.2
   thioredoxin + GTP <=> thioredoxin disulfide + H2O + dGTP(3-)  (intracellular)
   Genes: LMM7_0309

37. ATP:dGDP phosphotransferase, EC 2.7.4.6
   H(+) + ATP + dGDP <=> dGTP(3-) + ADP  (intracellular)
   Genes: LMM7_2022 or LMM7_1656

38. Deoxyguanosine 5'-triphosphate:DNA deoxynucleotidyltransferase (DNA-directed), EC 2.7.7.7
   diphosphate(3-) + DNA <=> dGTP(3-) + DNA  (intracellular)
   Genes: LMM7_0002 or LMM7_0187 or LMM7_1405 or LMM7_1566 or LMM7_1651 or LMM7_1661 or LMM7_2815

39. dGTP:pyruvate 2-O-phosphotransferase, EC 2.7.1.40
   pyruvate + dGTP(3-) <=> H(+) + dGDP + phosphoenolpyruvate  (intracellular)
   Genes: LMM7_1656 or LMM7_2022

40. AMP:diphosphate phospho-D-ribosyltransferase, EC 2.4.2.7, 2.4.2.8
   adenine + 5-phosphoribosyl diphosphate <=> diphosphate(3-) + AMP  (intracellular)
   Genes: LMM7_1610

41. XMP:pyrophosphate phosphoribosyltransferase, EC 2.4.2.22, 2.4.2.8
   9H-xanthine + 5-phosphoribosyl diphosphate <=> diphosphate(3-) + 5'-xanthylate(2-)  (intracellular)
   Genes: LMM7_0240 or LMM7_1978

42. GMP:diphosphate 5-phospho-alpha-D-ribosyltransferase, EC 2.4.2.22, 2.4.2.7, 2.4.2.8
   guanine + 5-phosphoribosyl diphosphate <=> diphosphate(3-) + GMP(3-)  (intracellular)
   Genes: LMM7_0240 or LMM7_1978 or LMM7_1610

43. Guanosine 5'-monophosphate phosphohydrolase, EC 3.1.3.1, 3.1.3.2, 3.1.3.25, 3.1.3.31, 3.1.3.5, 3.1.3.6, 3.6.1.11
   guanosine + phosphate <=> GMP(3-) + H2O  (intracellular)
   Genes: LMM7_0158

44. GTP diphosphohydrolase (diphosphate-forming), EC 3.5.4.25, 3.6.1.19, 3.6.1.55, 3.6.1.8, 3.6.1.9
   H2O + GTP <=> H(+) + diphosphate(3-) + GMP(3-)  (intracellular)
   Genes: LMM7_1242

45. Inosine 5'-triphosphate pyrophosphohydrolase, EC 3.6.1.-, 3.6.1.19, 3.6.1.8
   H2O + ITP(3-) <=> H(+) + diphosphate(3-) + IMP(2-)  (intracellular)
   Genes: LMM7_1242

46. Inosine 5'-monophosphate phosphohydrolase, EC 3.1.3.1, 3.1.3.31, 3.1.3.5
   inosine + phosphate <=> IMP(2-) + H2O  (intracellular)
   Genes: LMM7_0158

47. IMP:NAD+ oxidoreductase, EC 1.1.1.205
   H(+) + NADH(2-) + 5'-xanthylate(2-) <=> IMP(2-) + H2O + NAD(+)  (intracellular)
   Genes: LMM7_0160 or LMM7_2875

48. IMP 1,2-hydrolase (decyclizing), EC 2.1.2.3, 3.5.4.10
   IMP(2-) + H2O <=> 5-formamido-1-(5-phospho-D-ribosyl)imidazole-4-carboxamide(2-)  (intracellular)
   Genes: LMM7_1853

49. 10-Formyltetrahydrofolate:5'-phosphoribosyl-5-amino-4-imidazolecarboxamide formyltransferase, EC 2.1.2.3
   10-formyltetrahydrofolate(2-) + 5-amino-1-(5-phospho-D-ribosyl)imidazole-4-carboxamide(2-) <=> 5-formamido-1-(5-phospho-D-ribosyl)imidazole-4-carboxamide(2-) + (6S)-5,6,7,8-tetrahydrofolate  (intracellular)
   Genes: LMM7_1853 or LMM7_1854 or LMM7_1970

50. 5-formaminoimidazole-4-carboxamide-1-beta-D-ribofuranosyl 5'-monophosphate synthetase, EC 6.3.4.-
   ATP + 5-amino-1-(5-phospho-D-ribosyl)imidazole-4-carboxamide(2-) + formate <=> 5-formamido-1-(5-phospho-D-ribosyl)imidazole-4-carboxamide(2-) + ADP + phosphate  (intracellular)
   Genes: LMM7_1853

51. 10-Formyltetrahydrofolate:5'-phosphoribosylglycinamide formyltransferase, EC 2.1.2.2
   H(+) + N(2)-formyl-N(1)-(5-phospho-D-ribosyl)glycinamide(2-) + (6S)-5,6,7,8-tetrahydrofolate <=> 10-formyltetrahydrofolate(2-) + N(1)-(5-phospho-D-ribosyl)glycinamide(1-)  (intracellular)
   Genes: LMM7_1854 or LMM7_1853 or LMM7_1970

52. 5-Phospho-D-ribosylamine:glycine ligase (ADP-forming), EC 6.3.4.13
   H(+) + N(1)-(5-phospho-D-ribosyl)glycinamide(1-) + ADP + phosphate <=> glycine + ATP + 5-phosphonato-D-ribosylaminium(1-)  (intracellular)
   Genes: LMM7_1852

53. 5'-Inosinate phosphoribohydrolase, EC 3.2.2.12
   hypoxanthine + D-ribose 5-phosphate <=> IMP(2-) + H2O  (intracellular)
   Genes: LMM7_0240

54. XTP pyrophosphohydrolase, EC 3.6.1.-, 3.6.1.19
   H(+) + diphosphate(3-) + 5'-xanthylate(2-) <=> XTP(3-) + H2O  (intracellular)
   Genes: LMM7_1242

55. 2'-Deoxyinosine-5'-triphosphate pyrophosphohydrolase, EC 3.6.1.-, 3.6.1.19
   dITP + H2O <=> H(+) + diphosphate(3-) + dIMP  (intracellular)
   Genes: LMM7_1242

56. 1-(5'-Phosphoribosyl)-5-amino-4-imidazolecarboxamide:pyrophosphate phosphoribosyltransferase, EC 2.4.2.7
   5-phosphoribosyl diphosphate + 5-amino-4-imidazolecarboxyamide <=> diphosphate(3-) + 5-amino-1-(5-phospho-D-ribosyl)imidazole-4-carboxamide(2-)  (intracellular)
   Genes: LMM7_1610

57. 1-(5'-Phosphoribosyl)-5-amino-4-(N-succinocarboxamide)-imidazole AMP-lyase, EC 4.3.2.2
   (2S)-2-[5-amino-1-(5-O-phosphonato-beta-D-ribosyl)imidazole-4-carboxamido]succinate <=> 5-amino-1-(5-phospho-D-ribosyl)imidazole-4-carboxamide(2-) + fumarate(2-)  (intracellular)
   Genes: LMM7_1861

58. Xanthosine 5'-phosphate phosphohydrolase, EC 3.1.3.5
   H2O + 5'-xanthylate(2-) <=> xanthosine + phosphate  (intracellular)
   Genes: LMM7_0158

59. Xanthosine:orthophosphate ribosyltransferase, EC 2.4.2.-, 2.4.2.1
   9H-xanthine + alpha-D-ribose 1-phosphate(2-) <=> xanthosine + phosphate  (intracellular)
   Genes: LMM7_1950 or LMM7_2046

60. ATP:GDP phosphotransferase, EC 2.7.4.6, 2.7.4.8
   H(+) + GTP + ADP <=> ATP + GDP(2-)  (intracellular)
   Genes: LMM7_2022 or LMM7_1656

61. inosine:phosphate alpha-D-ribosyltransferase, EC 2.4.2.1, 2.4.2.15, 2.4.2.44
   hypoxanthine + alpha-D-ribose 1-phosphate(2-) <=> inosine + phosphate  (intracellular)
   Genes: LMM7_1950 or LMM7_2046

62. ATP:D-ribose-5-phosphate diphosphotransferase, EC 2.7.6.1
   H(+) + AMP + 5-phosphoribosyl diphosphate <=> ATP + D-ribose 5-phosphate  (intracellular)
   Genes: LMM7_0220 or LMM7_0531

63. D-Ribose 1,5-phosphomutase, EC 5.4.2.2, 5.4.2.7
   alpha-D-ribose 1-phosphate(2-) <=> D-ribose 5-phosphate  (intracellular)
   Genes: LMM7_2047 or LMM7_2517

64. ADP-ribose ribophosphohydrolase, EC 3.6.1.-, 3.6.1.13, 3.6.1.21, 3.6.1.53
   H2O + ADP-D-ribose <=> 2 H(+) + AMP + D-ribose 5-phosphate  (intracellular)
   Genes: LMM7_2059

65. 1-(5-Phosphoribosyl)-5-amino-4-carboxyimidazole:L-aspartate ligase (ADP-forming), EC 6.3.2.6
   H(+) + (2S)-2-[5-amino-1-(5-O-phosphonato-beta-D-ribosyl)imidazole-4-carboxamido]succinate + ADP + phosphate <=> ATP + L-aspartate(1-) + 5-amino-1-(5-phosphonato-D-ribosyl)imidazole-4-carboxylate  (intracellular)
   Genes: LMM7_1860

66. 5-carboxyamino-1-(5-phospho-D-ribosyl)imidazole carboxymutase, EC 5.4.99.18
   5-amino-1-(5-phosphonato-D-ribosyl)imidazole-4-carboxylate <=> 5-carboxylatoamino-1-(5-O-phosphonato-D-ribosyl)imidazole(3-)  (intracellular)
   Genes: LMM7_1863

67. ATP:ADP phosphatransferase, EC 2.4.2.12, 2.7.4.6, 3.6.4.10
   ATP + ADP <=> ATP + ADP  (intracellular)
   Genes: LMM7_2022 or LMM7_1656

68. ATP:AMP phosphotransferase, EC 2.7.4.3
   AMP + ATP <=> 2 ADP  (intracellular)
   Genes: LMM7_2723

69. ATP:IDP phosphotransferase, EC 2.7.4.6
   H(+) + ATP + IDP <=> ITP(3-) + ADP  (intracellular)
   Genes: LMM7_2022

70. ATP:GTP 3'-diphosphotransferase, EC 2.7.6.5
   H(+) + AMP + guanosine 3'-diphosphate 5'-triphosphate <=> ATP + GTP  (intracellular)
   Genes: LMM7_1003 or LMM7_1609

71. ATP:dIDP phosphotransferase, EC 2.7.4.6
   dIDP + ATP <=> dITP + ADP  (intracellular)
   Genes: LMM7_2022

72. ATP:adenosine 5'-phosphotransferase, EC 2.7.1.20, 2.7.1.74
   H(+) + AMP + ADP <=> adenosine + ATP  (intracellular)
   Genes: LMM7_0158

73. Adenosine 5'-monophosphate phosphohydrolase, EC 3.1.3.1, 3.1.3.2, 3.1.3.31, 3.1.3.5, 3.1.3.6, 3.6.1.11, 3.6.1.5, 3.6.1.9
   adenosine + phosphate <=> AMP + H2O  (intracellular)
   Genes: LMM7_0158

74. Adenosine:phosphate alpha-D-ribosyltransferase, EC 2.4.2.1, 2.4.2.28
   adenosine + phosphate <=> adenine + alpha-D-ribose 1-phosphate(2-)  (intracellular)
   Genes: LMM7_1950 or LMM7_2046

75. Adenosine ribohydrolase, EC 3.2.2.1, 3.2.2.7, 3.2.2.8
   H2O + adenosine <=> adenine + beta-D-ribose  (intracellular)
   Genes: LMM7_1950 or LMM7_2046

76. guanosine:phosphate alpha-D-ribosyltransferase, EC 2.4.2.1, 2.4.2.15
   guanine + alpha-D-ribose 1-phosphate(2-) <=> guanosine + phosphate  (intracellular)
   Genes: LMM7_1950 or LMM7_2046

Genes: LMM7_1656, LMM7_2022, LMM7_0435, LMM7_0220, LMM7_0531, LMM7_2047, LMM7_2517, LMM7_2256, LMM7_2257, LMM7_0567, LMM7_1856, LMM7_1852, LMM7_1854, LMM7_1853, LMM7_1970, LMM7_1855, LMM7_1861, LMM7_1860, LMM7_1416, LMM7_0290, LMM7_0291, LMM7_1919, LMM7_2603, LMM7_2718, LMM7_0309, LMM7_0002, LMM7_0187, LMM7_1405, LMM7_1566, LMM7_1651, LMM7_1661, LMM7_2815, LMM7_2723, LMM7_0050, LMM7_0158, LMM7_1610, LMM7_1950, LMM7_2046, LMM7_1829, LMM7_0160, LMM7_2875, LMM7_1120, LMM7_0240, LMM7_1978, LMM7_1920, LMM7_1003, LMM7_1609, LMM7_1857, LMM7_1858, LMM7_1859, LMM7_1242, LMM7_2769, LMM7_2059, LMM7_1862, LMM7_1863